One subsystem of AGORA2 Helicobacter pylori Hp H 10, a genome-scale metabolic model of Helicobacter pylori Hp H 10, version 2.01: 25 reactions and 20 genes.
Reactions are grouped by the subsystem they have in other AGORA2 strains.

1. 4-amino-4-deoxychorismate synthase, EC 2.6.1.85
   chorismate + L-glutamine => 4-amino-4-deoxychorismate + L-glutamate  (cytoplasm)
   Genes: 992063.3.1376_21.peg or 992063.3.380_22.peg

2. 4-aminobenzoate synthase, EC 4.1.3.38
   4-amino-4-deoxychorismate => 4-Aminobenzoate + proton + Pyruvate  (cytoplasm)
   Genes: 992063.3.380_22.peg

3. dihydropteroate synthase, EC 2.5.1.15
   2-Amino-4-hydroxy-6-hydroxymethyl-7,8-dihydropteridine + 4-Aminobenzoate => Dihydropteroate + Water  (cytoplasm)
   Genes: AYS21_RS06440 or WP_000636093.1 or WP_000570868.1

4. dihydrofolate synthase, EC 6.3.2.12
   ATP + Dihydropteroate + L-glutamate => ADP + 7,8-Dihydrofolate + proton + hydrogenphosphate  (cytoplasm)
   Genes: 992063.3.27_11_19.peg

5. dihydrofolate reductase, EC 1.5.1.3
   7,8-Dihydrofolate + Nicotinamide adenine dinucleotide phosphate <=> Folate + Nicotinamide adenine dinucleotide phosphate - reduced  (cytoplasm)
   Genes: AYS21_RS06440

6. Dihydrofolate Reductase, EC 1.5.1.3
   7,8-Dihydrofolate + proton + Nicotinamide adenine dinucleotide phosphate - reduced <=> Nicotinamide adenine dinucleotide phosphate + 5,6,7,8-Tetrahydrofolate  (cytoplasm)
   Genes: 992063.3.1320_13.peg

7. 5-Formyltetrahydrofolate:L-glutamate N-formiminotransferase
   5-formyltetrahydrofolate(2-) + L-glutamate <=> proton + N-Formyl-L-glutamate + 5,6,7,8-Tetrahydrofolate  (cytoplasm)
   Genes: AYS21_RS05965 or WP_001223452.1

8. TetrahydrofolateL-glutamate gamma-ligase (ADP-forming), EC 6.3.2.17
   ATP + L-glutamate + 5,6,7,8-Tetrahydrofolate => ADP + proton + hydrogenphosphate + Tetrahydrofolyl-[Glu](2)  (cytoplasm)
   Genes: 992063.3.27_11_19.peg

9. Glutamate formiminotransferase (EC 2.1.2.5) @ Glutamate formyltransferase
   5-Formiminotetrahydrofolate + L-glutamate <=> N-Formimidoyl-L-glutamate + proton + 5,6,7,8-Tetrahydrofolate  (cytoplasm)
   Genes: AYS21_RS05965 or WP_001223452.1

10. dihydropteroate synthase, EC 2.5.1.15
   2-Amino-4-hydroxy-6-hydroxymethyl-7,8-dihydropteridine diphosphate + 4-Aminobenzoate => Dihydropteroate + Diphosphate  (cytoplasm)
   Genes: 992063.3.1320_13.peg

11. Folylpolyglutamate Synthetase (10Fthf), EC 6.3.2.17
   10-Formyltetrahydrofolate + ATP + 4 L-glutamate => 10-formyltetrahydrofolate-[Glu](5) + ADP + 3 Water + proton + hydrogenphosphate  (cytoplasm)
   Genes: AYS21_RS00135 and AYS21_RS00135

12. Meso-diaminopimelate D-dehydrogenase, EC 1.4.1.16
   meso-2,6-Diaminoheptanedioate + Water + Nicotinamide adenine dinucleotide phosphate <=> proton + L-2-Amino-6-oxopimelate + Nicotinamide adenine dinucleotide phosphate - reduced + Ammonium  (cytoplasm)
   Genes: 992063.3.377.peg

13. Dihydroneopterin triphosphate pyrophosphatase, EC 3.6.1.-
   7,8-dihydroneopterin 3-triphosphate(4-) + Water => Dihydroneopterin monophosphate + proton + Diphosphate  (cytoplasm)

14. Dihydroneopterin monophosphate dephosphorylase, EC 3.6.1.-
   Dihydroneopterin monophosphate + Water => Dihydroneopterin + hydrogenphosphate  (cytoplasm)

15. dihydroneopterin aldolase, EC 4.1.2.25
   Dihydroneopterin => 2-Amino-4-hydroxy-6-hydroxymethyl-7,8-dihydropteridine + glycolaldehyde  (cytoplasm)
   Genes: 992063.3.1601_7.peg or 992063.3.978_7.peg

16. 2-amino-4-hydroxy-6-hydroxymethyldihydropteridine diphosphokinase, EC 2.7.6.3
   2-Amino-4-hydroxy-6-hydroxymethyl-7,8-dihydropteridine + ATP => 2-Amino-4-hydroxy-6-hydroxymethyl-7,8-dihydropteridine diphosphate + AMP + proton  (cytoplasm)
   Genes: 992063.3.496.peg

17. 5-Formethyltetrahydrofolate Cyclo-Ligase, EC 6.3.3.2
   5-formyltetrahydrofolate(2-) + ATP => ADP + 5,10-Methenyltetrahydrofolate + hydrogenphosphate  (cytoplasm)
   Genes: WP_000816548.1 or AYS21_RS04550

18. Methenyltetrahydrofolate Cyclohydrolase, EC 3.5.4.9
   Water + 5,10-Methenyltetrahydrofolate <=> 10-Formyltetrahydrofolate + proton  (cytoplasm)
   Genes: AYS21_RS03640 and AYS21_RS03640

19. formyltetrahydrofolate deformylase, EC 3.5.1.10
   10-Formyltetrahydrofolate + Water => Formate + proton + 5,6,7,8-Tetrahydrofolate  (cytoplasm)
   Genes: AYS21_RS07390 or WP_001891032.1

20. Methylenetetrahydrofolate Dehydrogenase (NADP), EC 1.5.1.5
   5,10-Methylenetetrahydrofolate + Nicotinamide adenine dinucleotide phosphate <=> 5,10-Methenyltetrahydrofolate + Nicotinamide adenine dinucleotide phosphate - reduced  (cytoplasm)
   Genes: AYS21_RS03640 and AYS21_RS03640

21. GTP 7, 8-8, 9-Dihydrolase, EC 3.5.4.16
   GTP + Water => Formamidopyrimidine nucleoside triphosphate  (cytoplasm)
   Genes: AYS21_RS05395

22. Formamidopyrimidine Nucleoside Triphosphate 7, 8-8, 9-Dihydrolase, EC 3.5.4.16
   Formamidopyrimidine nucleoside triphosphate + Water => 2,5-Diaminopyrimidine nucleoside triphosphate + Formate + proton  (cytoplasm)
   Genes: AYS21_RS05395

23. GTP 7, 8-8, 9-Dihydrolase, EC 3.5.4.16
   2,5-Diaminopyrimidine nucleoside triphosphate => 2,5-Diamino-6-(5-triphosphoryl-3,4-trihydroxy-2-oxopentyl)- amino-4-oxopyrimidine  (cytoplasm)
   Genes: AYS21_RS05395

24. 2-Amino-4-Hydroxy-6- (Erythro-1, 2, 3-Trihydroxypropyl) Dihydropteridine Triphosphate 7, 8-8, 9-Dihydrolase, EC 3.5.4.16
   7,8-dihydroneopterin 3-triphosphate(4-) + Water => 2,5-Diamino-6-(5-triphosphoryl-3,4-trihydroxy-2-oxopentyl)- amino-4-oxopyrimidine  (cytoplasm)
   Genes: AYS21_RS05395

25. 5-Methyltetrahydrofolate:NAD+ Oxidoreductase / Ec:1.5.1.20
   5-Methyltetrahydrofolate + Nicotinamide adenine dinucleotide <=> 2 proton + 5,10-Methylenetetrahydrofolate + Nicotinamide adenine dinucleotide - reduced  (cytoplasm)

Subsystem: Folate metabolism